Fatty acid biosynthesis in Lactococcus garvieae (strain Lg2)
Subsystem of Path2Models BMID000000142450, a genome-scale metabolic model of Lactococcus garvieae (strain Lg2). It holds 42 reactions and 13 genes.
The model assigns no subsystems; reactions are grouped by the KEGG pathway of their KEGG reaction, so a group may be only a fragment of its pathway. Arrows are two-way because the pipeline did not curate directions.

- H(+) + NADH(2-) + (2E)-Octadecenoyl-[acp] <=> Octadecanoyl-[acyl-carrier protein] + NAD(+) in the intracellular. R07765 (EC 1.3.1.93), encoded by LCGL_1601. KEGG R07765.
- H(+) + NADH(2-) + trans-Hexadec-2-enoyl-[acp] <=> NAD(+) + palmitoyl-[acyl-carrier protein] in the intracellular. Hexadecanoyl-[acyl-carrier protein]:malonyl-CoA C-acyltransferase(decarboxylating, oxoacyl- and enoyl-reducing) (EC 1.3.1.9, 2.3.1.86), encoded by LCGL_1601. KEGG R04969.
- CO(2) + 3-Oxostearoyl-[acp] + holo-[acyl-carrier protein] <=> carboxyacetyl-[acyl-carrier protein] + palmitoyl-[acyl-carrier protein] in the intracellular. R07762 (EC 2.3.1.179, 2.3.1.199, 2.3.1.41), encoded by LCGL_0536. KEGG R07762.
- H(+) + trans-Hexadec-2-enoyl-[acp] + NADPH <=> NADP(+) + palmitoyl-[acyl-carrier protein] in the intracellular. Hexadecanoyl-[acyl-carrier protein:malonyl-CoA C-acyltransferase(decarboxylating, oxoacyl- and enoyl-reducing and thioester-hydrolysing) (EC 1.3.1.10, 2.3.1.85), encoded by LCGL_1601. KEGG R04970.
- H(+) + 3-Oxostearoyl-[acp] + NADPH <=> 3-Hydroxyoctadecanoyl-[acp] + NADP(+) in the intracellular. R07763 (EC 1.1.1.100), encoded by LCGL_0535 or LCGL_0549 or LCGL_1244. KEGG R07763.
- H2O + (2E)-Octadecenoyl-[acp] <=> 3-Hydroxyoctadecanoyl-[acp] in the intracellular. R07764 (EC 4.2.1.134), encoded by LCGL_0538 or LCGL_1603. KEGG R07764.
- H(+) + 3-oxopalmitoyl-[acyl-carrier protein] + NADPH <=> (3R)-3-Hydroxypalmitoyl-[acyl-carrier protein] + NADP(+) in the intracellular. (3R)-3-Hydroxypalmitoyl-[acyl-carrier-protein]:NADP+ oxidoreductase (EC 1.1.1.100, 2.3.1.85, 2.3.1.86), encoded by LCGL_0535 or LCGL_0549 or LCGL_1244. KEGG R04543.
- H2O + trans-Hexadec-2-enoyl-[acp] <=> (3R)-3-Hydroxypalmitoyl-[acyl-carrier protein] in the intracellular. (3R)-3-Hydroxypalmitoyl-[acyl-carrier-protein] hydro-lyase (EC 2.3.1.85, 2.3.1.86, 4.2.1.59, 4.2.1.61), encoded by LCGL_0538 or LCGL_1603. KEGG R04544.
- H(+) + 3-Oxotetradecanoyl-[acp] + NADPH <=> (3R)-3-Hydroxytetradecanoyl-[acyl-carrier protein] + NADP(+) in the intracellular. (3R)-3-Hydroxytetradecanoyl-[acyl-carrier-protein]:NADP+ oxidoreductase (EC 1.1.1.100, 2.3.1.85, 2.3.1.86), encoded by LCGL_0535 or LCGL_0549 or LCGL_1244. KEGG R04566.
- H2O + trans-Tetradec-2-enoyl-[acp] <=> (3R)-3-Hydroxytetradecanoyl-[acyl-carrier protein] in the intracellular. (3R)-3-Hydroxypalmitoyl-[acyl-carrier-protein] hydro-lyase (EC 2.3.1.85, 2.3.1.86, 4.2.1.59, 4.2.1.61), encoded by LCGL_0538 or LCGL_1603. KEGG R04568.
- H(+) + 3-Oxododecanoyl-[acp] + NADPH <=> (R)-3-Hydroxydodecanoyl-[acp] + NADP(+) in the intracellular. (3R)-3-Hydroxydodecanoyl-[acyl-carrier-protein]:NADP+ oxidoreductase (EC 1.1.1.100, 2.3.1.85, 2.3.1.86), encoded by LCGL_0535 or LCGL_0549 or LCGL_1244. KEGG R04964.
- H2O + trans-Dodec-2-enoyl-[acp] <=> (R)-3-Hydroxydodecanoyl-[acp] in the intracellular. (3R)-3-Hydroxybutanoyl-[acyl-carrier-protein] hydro-lyase (EC 2.3.1.85, 2.3.1.86, 4.2.1.58, 4.2.1.59, 4.2.1.60, 4.2.1.61), encoded by LCGL_0538 or LCGL_1603. KEGG R04965.
- H(+) + 3-Oxodecanoyl-[acp] + NADPH <=> (3R)-3-Hydroxydecanoyl-[acyl-carrier protein] + NADP(+) in the intracellular. (3R)-3-Hydroxydecanoyl-[acyl-carrier-protein]:NADP+ oxidoreductase (EC 1.1.1.100, 2.3.1.85, 2.3.1.86), encoded by LCGL_0535 or LCGL_0549 or LCGL_1244. KEGG R04534.
- H2O + trans-Dec-2-enoyl-[acp] <=> (3R)-3-Hydroxydecanoyl-[acyl-carrier protein] in the intracellular. (3R)-3-Hydroxybutanoyl-[acyl-carrier-protein] hydro-lyase (EC 2.3.1.85, 2.3.1.86, 4.2.1.58, 4.2.1.59, 4.2.1.60, 4.2.1.61), encoded by LCGL_0538 or LCGL_1603. KEGG R04535.
- H(+) + 3-Oxooctanoyl-[acp] + NADPH <=> (3R)-3-Hydroxyoctanoyl-[acyl-carrier protein] + NADP(+) in the intracellular. (3R)-3-Hydroxyoctanoyl-[acyl-carrier-protein]:NADP+ oxidoreductase (EC 1.1.1.100, 2.3.1.85, 2.3.1.86), encoded by LCGL_0535 or LCGL_0549 or LCGL_1244. KEGG R04536.
- H2O + trans-Oct-2-enoyl-[acp] <=> (3R)-3-Hydroxyoctanoyl-[acyl-carrier protein] in the intracellular. (3R)-3-Hydroxybutanoyl-[acyl-carrier-protein] hydro-lyase (EC 2.3.1.85, 2.3.1.86, 4.2.1.58, 4.2.1.59, 4.2.1.61), encoded by LCGL_0538 or LCGL_1603. KEGG R04537.
- H(+) + 3-Oxohexanoyl-[acp] + NADPH <=> (R)-3-Hydroxyhexanoyl-[acp] + NADP(+) in the intracellular. (3R)-3-Hydroxyhexanoyl-[acyl-carrier-protein]:NADP+ oxidoreductase (EC 1.1.1.100, 2.3.1.85, 2.3.1.86), encoded by LCGL_0535 or LCGL_0549 or LCGL_1244. KEGG R04953.
- H2O + trans-Hex-2-enoyl-[acp] <=> (R)-3-Hydroxyhexanoyl-[acp] in the intracellular. (3R)-3-Hydroxybutanoyl-[acyl-carrier-protein] hydro-lyase (EC 2.3.1.85, 2.3.1.86, 4.2.1.58, 4.2.1.59), encoded by LCGL_0538 or LCGL_1603. KEGG R04954.
- H(+) + acetoacetyl-[acyl-carrier protein] + NADPH <=> NADP(+) + (3R)-3-Hydroxybutanoyl-[acyl-carrier protein] in the intracellular. (3R)-3-Hydroxybutanoyl-[acyl-carrier protein]:NADP+ oxidoreductase (EC 1.1.1.100, 2.3.1.85, 2.3.1.86), encoded by LCGL_0535 or LCGL_0549 or LCGL_1244. KEGG R04533.
- H2O + But-2-enoyl-[acyl-carrier protein] <=> (3R)-3-Hydroxybutanoyl-[acyl-carrier protein] in the intracellular. (3R)-3-Hydroxybutanoyl-[acyl-carrier-protein] hydro-lyase (EC 4.2.1.58, 4.2.1.59), encoded by LCGL_0538 or LCGL_1603. KEGG R04428.
- H(+) + trans-Tetradec-2-enoyl-[acp] + NADPH <=> NADP(+) + myristoyl-[acyl-carrier protein] in the intracellular. Tetradecanoyl-[acyl-carrier protein]:malonyl-CoA C-acyltransferase(decarboxylating, oxoacyl- and enoyl-reducing and thioester-hydrolysing) (EC 1.3.1.10, 2.3.1.85), encoded by LCGL_1601. KEGG R04967.
- CO(2) + 3-oxopalmitoyl-[acyl-carrier protein] + holo-[acyl-carrier protein] <=> carboxyacetyl-[acyl-carrier protein] + myristoyl-[acyl-carrier protein] in the intracellular. Tetradecanoyl-[acyl-carrier protein]:malonyl-[acyl-carrier-protein] C-acyltransferase (decarboxylating) (EC 2.3.1.179, 2.3.1.180, 2.3.1.41, 2.3.1.85, 2.3.1.86), encoded by LCGL_0536. KEGG R04968.
- acetyl-[acyl-carrier protein] + carboxyacetyl-[acyl-carrier protein] <=> acetoacetyl-[acyl-carrier protein] + CO(2) + holo-[acyl-carrier protein] in the intracellular. Acyl-[acyl-carrier-protein]:malonyl-[acyl-carrier-protein] C-acyltransferase (decarboxylating) (EC 2.3.1.179, 2.3.1.180, 2.3.1.41, 2.3.1.85, 2.3.1.86), encoded by LCGL_0532 or LCGL_0536. KEGG R04355.
- CoA + acetyl-[acyl-carrier protein] <=> acetyl-CoA(4-) + holo-[acyl-carrier protein] in the intracellular. acetyl-CoA:[acyl-carrier-protein] S-acetyltransferase (EC 2.3.1.179, 2.3.1.180, 2.3.1.38, 2.3.1.41, 2.3.1.85, 2.3.1.86), encoded by LCGL_0532. KEGG R01624.
- CO(2) + 3-Oxotetradecanoyl-[acp] + holo-[acyl-carrier protein] <=> carboxyacetyl-[acyl-carrier protein] + a dodecanoyl-[acp] in the intracellular. dodecanoyl-[acyl-carrier-protein]:malonyl-[acyl-carrier-protein] C-acyltransferase (decarboxylating) (EC 2.3.1.179, 2.3.1.180, 2.3.1.41, 2.3.1.85, 2.3.1.86), encoded by LCGL_0536. KEGG R04726.
- H(+) + NADH(2-) + trans-Dodec-2-enoyl-[acp] <=> a dodecanoyl-[acp] + NAD(+) in the intracellular. Dodecanoyl-[acyl-carrier protein]:malonyl-CoA C-acyltransferase(decarboxylating, oxoacyl- and enoyl-reducing) (EC 1.3.1.9, 2.3.1.86), encoded by LCGL_1601. KEGG R04724.
- H(+) + trans-Dodec-2-enoyl-[acp] + NADPH <=> NADP(+) + a dodecanoyl-[acp] in the intracellular. Dodecanoyl-[acyl-carrier protein]: malonyl-CoA C-acyltransferase(decarboxylating, oxoacyl- and enoyl-reducing and thioester-hydrolysing) (EC 1.3.1.10, 2.3.1.85), encoded by LCGL_1601. KEGG R04725.
- H(+) + trans-Dec-2-enoyl-[acp] + NADPH <=> decanoyl-[acyl-carrier protein] + NADP(+) in the intracellular. Decanoyl-[acyl-carrier protein]:malonyl-CoA C-acyltransferase(decarboxylating, oxoacyl- and enoyl-reducing and thioester-hydrolysing) (EC 1.3.1.10, 2.3.1.85), encoded by LCGL_1601. KEGG R04962.
- CO(2) + 3-Oxododecanoyl-[acp] + holo-[acyl-carrier protein] <=> decanoyl-[acyl-carrier protein] + carboxyacetyl-[acyl-carrier protein] in the intracellular. Decanoyl-[acyl-carrier protein]:malonyl-[acyl-carrier-protein] C-acyltransferase (decarboxylating) (EC 2.3.1.179, 2.3.1.180, 2.3.1.41, 2.3.1.85, 2.3.1.86), encoded by LCGL_0536. KEGG R04963.
- H(+) + NADH(2-) + trans-Dec-2-enoyl-[acp] <=> decanoyl-[acyl-carrier protein] + NAD(+) in the intracellular. Decanoyl-[acyl-carrier protein]:malonyl-CoA C-acyltransferase(decarboxylating, oxoacyl- and enoyl-reducing) (EC 1.3.1.9, 2.3.1.86), encoded by LCGL_1601. KEGG R04961.
- H(+) + NADH(2-) + trans-Tetradec-2-enoyl-[acp] <=> myristoyl-[acyl-carrier protein] + NAD(+) in the intracellular. Tetradecanoyl-[acyl-carrier protein]:malonyl-CoA C-acyltransferase(decarboxylating, oxoacyl- and enoyl-reducing) (EC 1.3.1.9, 2.3.1.86), encoded by LCGL_1601. KEGG R04966.
- H(+) + NADH(2-) + trans-Oct-2-enoyl-[acp] <=> NAD(+) + octanoyl-[acyl-carrier protein] in the intracellular. Octanoyl-[acyl-carrier protein]:malonyl-CoA C-acyltransferase(decarboxylating, oxoacyl- and enoyl-reducing) (EC 1.3.1.9, 2.3.1.86), encoded by LCGL_1601. KEGG R04958.
- H(+) + NADH(2-) + trans-Hex-2-enoyl-[acp] <=> Hexanoyl-[acp] + NAD(+) in the intracellular. Hexanoyl-[acyl-carrier protein]:malonyl-CoA C-acyltransferase(decarboxylating, oxoacyl- and enoyl-reducing) (EC 1.3.1.9, 2.3.1.86), encoded by LCGL_1601. KEGG R04955.
- CO(2) + 3-Oxooctanoyl-[acp] + holo-[acyl-carrier protein] <=> carboxyacetyl-[acyl-carrier protein] + Hexanoyl-[acp] in the intracellular. hexanoyl-[acyl-carrier protein]:malonyl-[acyl-carrier-protein] C-acyltransferase (decarboxylating) (EC 2.3.1.179, 2.3.1.180, 2.3.1.41, 2.3.1.85, 2.3.1.86), encoded by LCGL_0536. KEGG R04957.
- H(+) + trans-Hex-2-enoyl-[acp] + NADPH <=> Hexanoyl-[acp] + NADP(+) in the intracellular. Hexanoyl-[acyl-carrier protein]:oxoacyl- and enoyl-reducing and thioester-hydrolysing) (EC 1.3.1.10, 2.3.1.85), encoded by LCGL_1601. KEGG R04956.
- H(+) + trans-Oct-2-enoyl-[acp] + NADPH <=> NADP(+) + octanoyl-[acyl-carrier protein] in the intracellular. Octanoyl-[acyl-carrier protein]:malonyl-CoA C-acyltransferase(decarboxylating, oxoacyl- and enoyl-reducing and thioester-hydrolysing) (EC 1.3.1.10, 2.3.1.85), encoded by LCGL_1601. KEGG R04959.
- H(+) + But-2-enoyl-[acyl-carrier protein] + NADPH <=> Butyryl-[acp] + NADP(+) in the intracellular. Butyryl-[acyl-carrier protein]:malonyl-CoA C-acyltransferase(decarboxylating, oxoacyl- and enoyl-reducing and thioester-hydrolysing) (EC 1.3.1.10), encoded by LCGL_1601. KEGG R04430.
- CO(2) + 3-Oxohexanoyl-[acp] + holo-[acyl-carrier protein] <=> carboxyacetyl-[acyl-carrier protein] + Butyryl-[acp] in the intracellular. butyryl-[acyl-carrier protein]:malonyl-[acyl-carrier-protein] C-acyltransferase (decarboxylating) (EC 2.3.1.179, 2.3.1.180, 2.3.1.41, 2.3.1.85, 2.3.1.86), encoded by LCGL_0536. KEGG R04952.
- H(+) + NADH(2-) + But-2-enoyl-[acyl-carrier protein] <=> Butyryl-[acp] + NAD(+) in the intracellular. Butyryl-[acyl-carrier protein]:malonyl-CoA C-acyltransferase(decarboxylating, oxoacyl- and enoyl-reducing) (EC 1.3.1.9, 2.3.1.86), encoded by LCGL_1601. KEGG R04429.
- CO(2) + 3-Oxodecanoyl-[acp] + holo-[acyl-carrier protein] <=> carboxyacetyl-[acyl-carrier protein] + octanoyl-[acyl-carrier protein] in the intracellular. Octanoyl-[acyl-carrier protein]:malonyl-[acyl-carrier-protein] C-acyltransferase (decarboxylating) (EC 2.3.1.179, 2.3.1.180, 2.3.1.41, 2.3.1.85, 2.3.1.86), encoded by LCGL_0536. KEGG R04960.
- CoA + carboxyacetyl-[acyl-carrier protein] <=> malonyl-CoA(5-) + holo-[acyl-carrier protein] in the intracellular. Malonyl-CoA:[acyl-carrier-protein] S-malonyltransferase (EC 2.3.1.0, 2.3.1.39, 2.3.1.85, 2.3.1.86), encoded by LCGL_0534. KEGG R01626.
- H(+) + malonyl-CoA(5-) + ADP + phosphate <=> acetyl-CoA(4-) + ATP + bicarbonate in the intracellular. Acetyl-CoA:carbon-dioxide ligase (ADP-forming) (EC 6.4.1.2), encoded by LCGL_0537 or LCGL_0539 or LCGL_0541 or LCGL_0542. KEGG R00742.

Genes: LCGL_1601, LCGL_0538, LCGL_1603, LCGL_0536, LCGL_0535, LCGL_0549, LCGL_1244, LCGL_0532, LCGL_0534, LCGL_0537, LCGL_0539, LCGL_0541, LCGL_0542